Latilactobacillus_curvatus_ELA204092_testmultiplegenomes (TheMEMOLab/SalmonMicrobialGenomeAtlas_SMGA): Reactions with no subsystem (part 2 of 2)
Organism: Latilactobacillus curvatus
194 reactions and 173 genes.

reaction | equation | compartment | EC | gene rule | PMID
R_rxn08296: diacylglycerol kinase n C14 1 | ATP + 1,2-Diacyl-sn-glycerol (ditetradec-7-enoyl, n-C14:1) → ADP + 1,2-ditetradec-7-enoyl-sn-glycerol 3-phosphate | cytosol | 2.7.1.107 | Latilactobacillus_curvatus_ELA204092__testmultiplegenomes.RAST.CDS.1449 | -
R_rxn08308: CDP diacylglycerol synthetase n C14 1 | CTP + 1,2-ditetradec-7-enoyl-sn-glycerol 3-phosphate → H+ + Diphosphate + CDP-1,2-ditetradec-7-enoylglycerol | cytosol | 2.7.7.41 | Latilactobacillus_curvatus_ELA204092__testmultiplegenomes.RAST.CDS.1214 | -
R_rxn08297: diacylglycerol kinase n C16 0 | ATP + 1,2-Diacyl-sn-glycerol (dihexadecanoyl, n-C16:0) → ADP + 1,2-dihexadecanoyl-sn-glycerol 3-phosphate | cytosol | 2.7.1.107 | Latilactobacillus_curvatus_ELA204092__testmultiplegenomes.RAST.CDS.1449 | -
R_rxn08309: CDP diacylglycerol synthetase n C16 0 | CTP + 1,2-dihexadecanoyl-sn-glycerol 3-phosphate → H+ + Diphosphate + CDP-1,2-dihexadecanoylglycerol | cytosol | 2.7.7.41 | Latilactobacillus_curvatus_ELA204092__testmultiplegenomes.RAST.CDS.1214 | -
R_rxn08298: diacylglycerol kinase n C16 1 | ATP + 1,2-Diacyl-sn-glycerol (dihexadec-9-enoyl, n-C16:1) → ADP + 1,2-dihexadec-9-enoyl-sn-glycerol 3-phosphate | cytosol | 2.7.1.107 | Latilactobacillus_curvatus_ELA204092__testmultiplegenomes.RAST.CDS.1449 | -
R_rxn08310: CDP diacylglycerol synthetase n C16 1 | CTP + 1,2-dihexadec-9-enoyl-sn-glycerol 3-phosphate → H+ + Diphosphate + CDP-1,2-dihexadec-9-enoylglycerol | cytosol | 2.7.7.41 | Latilactobacillus_curvatus_ELA204092__testmultiplegenomes.RAST.CDS.1214 | -
R_rxn08299: diacylglycerol kinase n C18 0 | ATP + 1,2-Diacyl-sn-glycerol (dioctadecanoyl, n-C18:0) → ADP + 1,2-dioctadecanoyl-sn-glycerol 3-phosphate | cytosol | 2.7.1.107 | Latilactobacillus_curvatus_ELA204092__testmultiplegenomes.RAST.CDS.1449 | -
R_rxn08311: CDP diacylglycerol synthetase n C18 0 | CTP + 1,2-dioctadecanoyl-sn-glycerol 3-phosphate → H+ + Diphosphate + CDP-1,2-dioctadecanoylglycerol | cytosol | 2.7.7.41 | Latilactobacillus_curvatus_ELA204092__testmultiplegenomes.RAST.CDS.1214 | -
R_rxn08300: diacylglycerol kinase n C18 1 | ATP + 1,2-Diacyl-sn-glycerol (dioctadec-11-enoyl, n-C18:1) ⇌ ADP + 1,2-dioctadec-11-enoyl-sn-glycerol 3-phosphate | cytosol | 2.7.1.107 | Latilactobacillus_curvatus_ELA204092__testmultiplegenomes.RAST.CDS.1449 | -
R_rxn08312: CDP diacylglycerol synthetase n C18 1 | CTP + 1,2-dioctadec-11-enoyl-sn-glycerol 3-phosphate → H+ + Diphosphate + CDP-1,2-dioctadec-11-enoylglycerol | cytosol | 2.7.7.41 | Latilactobacillus_curvatus_ELA204092__testmultiplegenomes.RAST.CDS.1214 | -
R_rxn08502: enterobactin FeIII binding spontaneous | Enterochelin + Iron (Fe3+) → Fe-enterobactin | extracellular space | - | unknown gene | -
R_rxn08708: LPS heptose kinase I LPS core synthesis | ATP + Heptosyl-heptosyl-kdo2-lipidA → ADP + 4 H+ + Phospho-heptosyl-heptosyl-kdo2-lipidA | cytosol | - | unknown gene | -
R_rxn08712: heptosyltransferase III LPS core synthesis | ADP-L-glycero-D-manno-heptose + Phospho-heptosyl-heptosyl-kdo2-lipidA → ADP + Heptosyl-phospho-heptosyl-heptosyl-kdo2-lipidA | cytosol | - | unknown gene | -
R_rxn08709: LPS heptose kinase II LPS core synthesis | ATP + Heptosyl-phospho-heptosyl-heptosyl-kdo2-lipidA → ADP + H+ + Phospho-heptosyl-phospho-heptosyl-heptosyl-kdo2-lipidA | cytosol | - | unknown gene | -
R_rxn08954: 3 deoxy D manno octulosonic acid transferase III LPS core biosynthesis | CMP-3-deoxy-D-manno-octulosonate + Phospho-heptosyl-phospho-heptosyl-heptosyl-kdo2-lipidA → H+ + CMP + Kdo-phospho-heptosyl-phospho-heptosyl-heptosyl-kdo2-lipidA | cytosol | - | unknown gene | -
R_rxn09225: rhamnosyltransferase I LPS core biosynthesis | 4 H+ + DTDP-L-rhamnose + Kdo-phospho-heptosyl-phospho-heptosyl-heptosyl-kdo2-lipidA → DTDP + Inner core oligosaccharide lipid A (E coli) | cytosol | - | unknown gene | -
R_rxn08618: glucosyltransferase I LPS core synthesis | UDPglucose + Inner core oligosaccharide lipid A (E coli) → 4 H+ + UDP + Glucosyl-inner core oligosaccharide lipid A | cytosol | - | unknown gene | -
R_rxn08583: galactosyltransferase I LPS core synthesis | UDPglucose + Glucosyl-inner core oligosaccharide lipid A → UDP + Galactosyl-glucosyl-inner core oligosaccharide lipid A | cytosol | - | unknown gene | -
R_rxn08619: glucosyltransferase II LPS core synthesis | UDPglucose + Galactosyl-glucosyl-inner core oligosaccharide lipid A → UDP + Glucosyl-galactosyl-glucosyl-inner core oligosaccharide lipid A | cytosol | - | unknown gene | -
R_rxn08620: glucosyltransferase III LPS core synthesis | UDPglucose + Glucosyl-galactosyl-glucosyl-inner core oligosaccharide lipid A → UDP + Glucosyl-glucosyl-galactosyl-glucosyl-inner core oligosaccharide lipid A | cytosol | - | unknown gene | -
R_rxn08713: heptosyltransferase IV LPS core synthesis | ADP-L-glycero-D-manno-heptose + Glucosyl-glucosyl-galactosyl-glucosyl-inner core oligosaccharide lipid A → ADP + Core oligosaccharide lipid A | cytosol | - | unknown gene | -
R_rxn08792: lactate oxidation | L-Lactate + Ubiquinone-8 → Pyruvate + Ubiquinol-8 | cytosol | 1.1.2.3 | Latilactobacillus_curvatus_ELA204092__testmultiplegenomes.RAST.CDS.1407 | -
R_rxn08793: L Lactate dehydrogenase menaquinone | L-Lactate + Menaquinone 8 → Pyruvate + Menaquinol 8 | cytosol | 1.1.2.3 | Latilactobacillus_curvatus_ELA204092__testmultiplegenomes.RAST.CDS.1407 | -
R_rxn08819: Lysophospholipase L2 2 acylglycerophosphotidate n C14 1 | H2O + 2-tetradec-7-enoyl-sn-glycerol 3-phosphate → 2 H+ + Glycerol 3-phosphate + Tetradecenoate (n-C14:1) | cytosol | 3.1.1.5 | Latilactobacillus_curvatus_ELA204092__testmultiplegenomes.RAST.CDS.116 | -
R_rxn08840: Lysophospholipase L2 2 acylglycerophosphoethanolamine n C14 1 | H2O + 2-Acyl-sn-glycero-3-phosphoethanolamine (n-C14:1) → H+ + Sn-Glycero-3-phosphoethanolamine + Tetradecenoate (n-C14:1) | cytosol | 3.1.1.5 | Latilactobacillus_curvatus_ELA204092__testmultiplegenomes.RAST.CDS.116 | -
R_rxn08847: Lysophospholipase L2 2 acylglycerophosphoglycerol n C14 1 | H2O + 2-Acyl-sn-glycero-3-phosphoglycerol (n-C14:1) → H+ + Tetradecenoate (n-C14:1) + Glycerophosphoglycerol | cytosol | 3.1.1.5 | Latilactobacillus_curvatus_ELA204092__testmultiplegenomes.RAST.CDS.116 | -
R_rxn08890: murein D D carboxypeptidase murein5px4p periplasm | H2O + Two disacharide linked murein units, pentapeptide crosslinked tetrapeptide (A2pm->D-ala) (middle of chain) ⇌ D-Alanine + Two disacharide linked murein units, tetrapeptide corsslinked tetrapeptide (A2pm->D-ala) (middle of chain) | cytosol | 3.4.16.4 | Latilactobacillus_curvatus_ELA204092__testmultiplegenomes.RAST.CDS.585 or Latilactobacillus_curvatus_ELA204092__testmultiplegenomes.RAST.CDS.1089 | -
R_rxn08893: murein D D carboxypeptidase murein5p4p periplasm | H2O + Two linked disacharide pentapeptide and tetrapeptide murein units (uncrosslinked, middle of chain) ⇌ D-Alanine + Two linked disacharide tetrapeptide murein units (uncrosslinked, middle of chain) | cytosol | 3.4.16.4 | Latilactobacillus_curvatus_ELA204092__testmultiplegenomes.RAST.CDS.1089 or Latilactobacillus_curvatus_ELA204092__testmultiplegenomes.RAST.CDS.585 | -
R_rxn09359: UDP N acetylmuramoyl L alanyl D gamma glutamyl meso 2 6 diaminopimelate D alanine L D carboxypeptidase | H2O + UDP-N-acetylmuramoyl-L-alanyl-D-gamma-glutamyl-meso-2,6-diaminopimelate-D-alanine ⇌ D-Alanine + UDP-N-acetylmuramoyl-L-alanyl-D-gamma-glutamyl-meso-2,6-diaminopimelate | cytosol | - | Latilactobacillus_curvatus_ELA204092__testmultiplegenomes.RAST.CDS.864 or Latilactobacillus_curvatus_ELA204092__testmultiplegenomes.RAST.CDS.865 | -
R_rxn10191: D alanine polyphosphoribitol ligase | 45 ATP + 45 D-Alanine + prl45tca → 90 H+ + 45 Diphosphate + 45 AMP + prl45tcaala | cytosol | 6.1.1.13 | Latilactobacillus_curvatus_ELA204092__testmultiplegenomes.RAST.CDS.480 and Latilactobacillus_curvatus_ELA204092__testmultiplegenomes.RAST.CDS.482 and Latilactobacillus_curvatus_ELA204092__testmultiplegenomes.RAST.CDS.479 and Latilactobacillus_curvatus_ELA204092__testmultiplegenomes.RAST.CDS.481 | -
R_rxn10316: palmitoyl lipoteichoic acid synthesis n24 unlinked D alanine substituted | 24 ATP + 24 D-Alanine + palmtca1 → 48 H+ + 24 Diphosphate + 24 AMP + palmtcaala_D | cytosol | - | Latilactobacillus_curvatus_ELA204092__testmultiplegenomes.RAST.CDS.482 | -
R_rxn10317: myristoyl lipoteichoic acid synthesis n24 unlinked D alanine substituted | 24 ATP + 24 D-Alanine + myrstca1 → 50 H+ + 24 Diphosphate + 24 AMP + myrstcaala_D | cytosol | - | Latilactobacillus_curvatus_ELA204092__testmultiplegenomes.RAST.CDS.482 | -
R_rxn10318: stearoyl lipoteichoic acid synthesis n24 unlinked D alanine substituted | 24 ATP + 24 D-Alanine + sttca1 → 48 H+ + 24 Diphosphate + 24 AMP + sttcaala_D | cytosol | - | Latilactobacillus_curvatus_ELA204092__testmultiplegenomes.RAST.CDS.482 | -
R_rxn10319: isoheptadecanoyl lipoteichoic acid synthesis n24 unlinked D alanine substituted | 24 ATP + 24 D-Alanine + i17tca1 → 48 H+ + 24 Diphosphate + 24 AMP + i17tcaala_D | cytosol | - | Latilactobacillus_curvatus_ELA204092__testmultiplegenomes.RAST.CDS.482 | -
R_rxn10320: anteisoheptadecanoyl lipoteichoic acid synthesis n24 unlinked D alanine substituted | 24 ATP + 24 D-Alanine + ai17tca1 → 48 H+ + 24 Diphosphate + 24 AMP + ai17tcaala_D | cytosol | - | Latilactobacillus_curvatus_ELA204092__testmultiplegenomes.RAST.CDS.482 | -
R_rxn10321: isotetradecanoyl lipoteichoic acid synthesis n24 unlinked D alanine substituted | 24 ATP + 24 D-Alanine + i14tca1 → 48 H+ + 24 Diphosphate + 24 AMP + i14tcaala_D | cytosol | - | Latilactobacillus_curvatus_ELA204092__testmultiplegenomes.RAST.CDS.482 | -
R_rxn10322: isopentadecanoyl lipoteichoic acid synthesis n24 unlinked D alanine substituted | 24 ATP + 24 D-Alanine + i15tca1 → 48 H+ + 24 Diphosphate + 24 AMP + i15tcaala_D | cytosol | - | Latilactobacillus_curvatus_ELA204092__testmultiplegenomes.RAST.CDS.482 | -
R_rxn10323: anteisopentadecanoyl lipoteichoic acid synthesis n24 unlinked D alanine substituted | 24 ATP + 24 D-Alanine + ai15tca1 → 47 H+ + 24 Diphosphate + 24 AMP + ai15tcaala_D | cytosol | - | Latilactobacillus_curvatus_ELA204092__testmultiplegenomes.RAST.CDS.482 | -
R_rxn10324: isohexadecanoyl lipoteichoic acid synthesis n24 unlinked D alanine substituted | 24 ATP + 24 D-Alanine + i16tca1 → 48 H+ + 24 Diphosphate + 24 AMP + i16tcaala_D | cytosol | - | Latilactobacillus_curvatus_ELA204092__testmultiplegenomes.RAST.CDS.482 | -
R_rxn08898: murein D D endopeptidase murein4px4px4p periplasm | H2O + Three disacharide linked murein units (tetrapeptide crosslinked tetrapeptide (A2pm->D-ala) & tetrapeptide corsslinked tetrapeptide (A2pm->D-ala)) (middle of chain) ⇌ Three disacharide linked murein units (tetrapeptide crosslinked tetrapeptide (A2pm->D-ala), one uncrosslinked tetrapaptide) (middle of chain) | cytosol | - | Latilactobacillus_curvatus_ELA204092__testmultiplegenomes.RAST.CDS.585 or Latilactobacillus_curvatus_ELA204092__testmultiplegenomes.RAST.CDS.1089 | -
R_rxn08971: NADH dehydrogenase menaquinone 8 0 protons | H+ + NADH + Menaquinone 8 → NAD+ + Menaquinol 8 | cytosol | 1.6.5.3 | Latilactobacillus_curvatus_ELA204092__testmultiplegenomes.RAST.CDS.1696 or Latilactobacillus_curvatus_ELA204092__testmultiplegenomes.RAST.CDS.1129 | -
R_rxn08976: quinone reductase | H+ + NADH + 2-Demethylmenaquinone 8 → NAD+ + 2-Demethylmenaquinol 8 | cytosol | 1.6.5.2, 1.6.5.3 | Latilactobacillus_curvatus_ELA204092__testmultiplegenomes.RAST.CDS.1696 or Latilactobacillus_curvatus_ELA204092__testmultiplegenomes.RAST.CDS.1129 | -
R_rxn09010: 5 nucleotidase dIMP periplasm | H2O + DIMP C10H12N4O7P → Phosphate + Deoxyinosine | cytosol | 3.1.3.5 | Latilactobacillus_curvatus_ELA204092__testmultiplegenomes.RAST.CDS.356 | -
R_rxn09562: Guanylate kinase | H+ + GMP + DATP ⇌ GDP + DADP | cytosol | - | Latilactobacillus_curvatus_ELA204092__testmultiplegenomes.RAST.CDS.1796 or Latilactobacillus_curvatus_ELA204092__testmultiplegenomes.RAST.CDS.1494 | -
R_rxn09992: 6 phospho beta glucosidase | H2O + salc6p → D-Glucose 6-phosphate + 2 Hydroxymethyl phenol | cytosol | - | Latilactobacillus_curvatus_ELA204092__testmultiplegenomes.RAST.CDS.1687 or Latilactobacillus_curvatus_ELA204092__testmultiplegenomes.RAST.CDS.1686 or Latilactobacillus_curvatus_ELA204092__testmultiplegenomes.RAST.CDS.1285 or Latilactobacillus_curvatus_ELA204092__testmultiplegenomes.RAST.CDS.1694 or Latilactobacillus_curvatus_ELA204092__testmultiplegenomes.RAST.CDS.1693 or Latilactobacillus_curvatus_ELA204092__testmultiplegenomes.RAST.CDS.784 or Latilactobacillus_curvatus_ELA204092__testmultiplegenomes.RAST.CDS.1688 or Latilactobacillus_curvatus_ELA204092__testmultiplegenomes.RAST.CDS.1769 | -
R_rxn10060: NAD kinase dTTP | NAD+ + DTTP → H+ + NADP+ + DTDP | cytosol | 2.7.1.23 | Latilactobacillus_curvatus_ELA204092__testmultiplegenomes.RAST.CDS.99 | -
R_rxn10253: isoheptadecanoyl Diacylglycerol kinase | ATP + 12dihdglyc ⇌ ADP + pai17 | cytosol | 2.7.1.107 | Latilactobacillus_curvatus_ELA204092__testmultiplegenomes.RAST.CDS.1449 | -
R_rxn10220: isoheptadecanoyl phosphatidate cytidylyltransferase | CTP + pai17 → H+ + Diphosphate + cdpdihpdecg | cytosol | 2.7.7.41 | Latilactobacillus_curvatus_ELA204092__testmultiplegenomes.RAST.CDS.1214 | -
R_rxn10254: anteisoheptadecanoyl Diacylglycerol kinase | ATP + 12daihdglyc ⇌ ADP + paai17 | cytosol | 2.7.1.107 | Latilactobacillus_curvatus_ELA204092__testmultiplegenomes.RAST.CDS.1449 | -
R_rxn10221: anteisoheptadecanoyl phosphatidate cytidylyltransferase | CTP + paai17 → H+ + Diphosphate + cdpdaihpdecg | cytosol | 2.7.7.41 | Latilactobacillus_curvatus_ELA204092__testmultiplegenomes.RAST.CDS.1214 | -
R_rxn10255: isotetradecanoyl Diacylglycerol kinase | ATP + 12ditdglyc ⇌ ADP + pai14 | cytosol | 2.7.1.107 | Latilactobacillus_curvatus_ELA204092__testmultiplegenomes.RAST.CDS.1449 | -
R_rxn10222: isotetradecanoyl phosphatidate cytidylyltransferase | CTP + pai14 → H+ + Diphosphate + cdpditdecg | cytosol | 2.7.7.41 | Latilactobacillus_curvatus_ELA204092__testmultiplegenomes.RAST.CDS.1214 | -
R_rxn10256: isopentadecanoyl Diacylglycerol kinase | ATP + 12dipdglyc ⇌ ADP + pai15 | cytosol | 2.7.1.107 | Latilactobacillus_curvatus_ELA204092__testmultiplegenomes.RAST.CDS.1449 | -
R_rxn10223: isopentadecanoyl phosphatidate cytidylyltransferase | CTP + pai15 → H+ + Diphosphate + cdpdipdecg | cytosol | 2.7.7.41 | Latilactobacillus_curvatus_ELA204092__testmultiplegenomes.RAST.CDS.1214 | -
R_rxn10257: anteisopentadecanoyl Diacylglycerol kinase | ATP + 12daipdglyc ⇌ ADP + paai15 | cytosol | 2.7.1.107 | Latilactobacillus_curvatus_ELA204092__testmultiplegenomes.RAST.CDS.1449 | -
R_rxn10224: anteisopentadecanoyl phosphatidate cytidylyltransferase | CTP + paai15 → H+ + Diphosphate + cdpdaipdecg | cytosol | 2.7.7.41 | Latilactobacillus_curvatus_ELA204092__testmultiplegenomes.RAST.CDS.1214 | -
R_rxn10258: isohexadecanoyl Diacylglycerol kinase | ATP + 12dixdglyc → ADP + pai16 | cytosol | 2.7.1.107 | Latilactobacillus_curvatus_ELA204092__testmultiplegenomes.RAST.CDS.1449 | -
R_rxn10225: isohexadecanoyl phosphatidate cytidylyltransferase | CTP + pai16 → H+ + Diphosphate + cdpdihdecg | cytosol | 2.7.7.41 | Latilactobacillus_curvatus_ELA204092__testmultiplegenomes.RAST.CDS.1214 | -
R_rxn10307: palmitoyl lipoteichoic acid synthesis n24 linked N acetylglucosamine substituted | 24 UDP-N-acetyl-D-glucosamine + palmtca1 ⇌ 24 UDP + palmtcaacgam | cytosol | 2.7.8.- | Latilactobacillus_curvatus_ELA204092__testmultiplegenomes.RAST.CDS.385 | -
R_rxn10308: myristoyl lipoteichoic acid synthesis n24 linked N acetylglucosamine substituted | 24 UDP-N-acetyl-D-glucosamine + myrstca1 ⇌ 24 UDP + myrstcaacgam | cytosol | 2.7.8.- | Latilactobacillus_curvatus_ELA204092__testmultiplegenomes.RAST.CDS.385 | -
R_rxn10309: stearoyl lipoteichoic acid synthesis n24 linked N acetylglucosamine substituted | 24 UDP-N-acetyl-D-glucosamine + sttca1 ⇌ 24 UDP + sttcaacgam | cytosol | 2.7.8.- | Latilactobacillus_curvatus_ELA204092__testmultiplegenomes.RAST.CDS.385 | -
R_rxn10312: isotetradecanoyl lipoteichoic acid synthesis n24 linked N acetylglucosamine substituted | 24 UDP-N-acetyl-D-glucosamine + i14tca1 ⇌ 24 UDP + i14tcaacgam | cytosol | 2.7.8.- | Latilactobacillus_curvatus_ELA204092__testmultiplegenomes.RAST.CDS.385 | -
R_rxn10313: isopentadecanoyl lipoteichoic acid synthesis n24 linked N acetylglucosamine substituted | 24 UDP-N-acetyl-D-glucosamine + i15tca1 ⇌ 24 UDP + i15tcaacgam | cytosol | 2.7.8.- | Latilactobacillus_curvatus_ELA204092__testmultiplegenomes.RAST.CDS.385 | -
R_rxn10314: anteisopentadecanoyl lipoteichoic acid synthesis n24 linked N acetylglucosamine substituted | 24 UDP-N-acetyl-D-glucosamine + ai15tca1 ⇌ 24 UDP + ai15tcaacgam | cytosol | 2.7.8.- | Latilactobacillus_curvatus_ELA204092__testmultiplegenomes.RAST.CDS.385 | -
R_rxn10315: isohexadecanoyl lipoteichoic acid synthesis n24 linked N acetylglucosamine substituted | 24 UDP-N-acetyl-D-glucosamine + i16tca1 ⇌ 24 UDP + i16tcaacgam | cytosol | 2.7.8.- | Latilactobacillus_curvatus_ELA204092__testmultiplegenomes.RAST.CDS.385 | -
R_rxn12225: 2 octaprenylphenol hydroxylase | O2 + 2 2-Octaprenylphenol → 2 2-Octaprenyl-6-hydroxyphenol | cytosol | - | unknown gene | -
R_rxn12633: RXN0 6975c | H2O + alaasp ⇌ L-Aspartate + L-Alanine | cytosol | 3.4.13.18 | Latilactobacillus_curvatus_ELA204092__testmultiplegenomes.RAST.CDS.1576 | -
R_rxn12636: methionyl aminopeptidase | H2O + H+ + metala ⇌ L-Methionine + L-Alanine | cytosol | - | Latilactobacillus_curvatus_ELA204092__testmultiplegenomes.RAST.CDS.1576 | -
R_rxn12639: RXN0 6976c | H2O + alagln ⇌ L-Glutamine + L-Alanine | cytosol | 3.4.13.18 | Latilactobacillus_curvatus_ELA204092__testmultiplegenomes.RAST.CDS.1576 | -
R_rxn12640: methionyl aminopeptidase | H2O + alaglu ⇌ L-Glutamate + L-Alanine | cytosol | - | Latilactobacillus_curvatus_ELA204092__testmultiplegenomes.RAST.CDS.1576 | -
R_rxn12641: RXN0 6977c | H2O + L-alanylglycine ⇌ L-Alanine + Glycine | cytosol | 3.4.13.18 | Latilactobacillus_curvatus_ELA204092__testmultiplegenomes.RAST.CDS.1576 | -
R_rxn12642: RXN0 6978c | H2O + L alaninylhistidine ⇌ L-Alanine + L-Histidine | cytosol | 3.4.13.18 | Latilactobacillus_curvatus_ELA204092__testmultiplegenomes.RAST.CDS.1576 | -
R_rxn12644: methionyl aminopeptidase | H2O + L alaninylthreonine ⇌ L-Alanine + L-Threonine | cytosol | - | Latilactobacillus_curvatus_ELA204092__testmultiplegenomes.RAST.CDS.1576 | -
R_rxn12634: methionyl aminopeptidase | H2O + L glycinylglutamate ⇌ L-Glutamate + Glycine | cytosol | - | Latilactobacillus_curvatus_ELA204092__testmultiplegenomes.RAST.CDS.1576 | -
R_rxn01210: 10 Formyltetrahydrofolate L glutamate ligase ADP forming | ATP + L-Glutamate + 10-Formyltetrahydrofolate → ADP + Phosphate + H+ + 10-Formyltetrahydrofolyl L-glutamate | cytosol | 6.3.2.12, 6.3.2.17 | Latilactobacillus_curvatus_ELA204092__testmultiplegenomes.RAST.CDS.1475 and Latilactobacillus_curvatus_ELA204092__testmultiplegenomes.RAST.CDS.1475 | -
R_rxn12635: RXN0 6974c | H2O + L Glycinylmethionine ⇌ L-Methionine + Glycine | cytosol | 3.4.13.18 | Latilactobacillus_curvatus_ELA204092__testmultiplegenomes.RAST.CDS.1576 | -
R_rxn12637: RXN0 6987c | H2O + glyasp ⇌ L-Aspartate + Glycine | cytosol | 3.4.13.18 | Latilactobacillus_curvatus_ELA204092__testmultiplegenomes.RAST.CDS.1576 | -
R_rxn12645: methionyl aminopeptidase | H2O + glyasn ⇌ L-Asparagine + Glycine | cytosol | - | Latilactobacillus_curvatus_ELA204092__testmultiplegenomes.RAST.CDS.1576 | -
R_rxn12646: RXN0 6983c | H2O + L glycinylglutamine ⇌ L-Glutamine + Glycine | cytosol | 3.4.13.18 | Latilactobacillus_curvatus_ELA204092__testmultiplegenomes.RAST.CDS.1576 | -
R_rxn12844: Gly Cys aminopeptidase | H2O + glycys ⇌ Glycine + L-Cysteine | cytosol | 3.4.11.2 | Latilactobacillus_curvatus_ELA204092__testmultiplegenomes.RAST.CDS.1576 | -
R_rxn12845: Gly Leu aminopeptidase | H2O + Glycylleucine ⇌ Glycine + L-Leucine | cytosol | 3.4.11.2 | Latilactobacillus_curvatus_ELA204092__testmultiplegenomes.RAST.CDS.1576 | -
R_rxn12846: Gly Phe aminopeptidase | H2O + Glycylphenylalanine ⇌ Glycine + L-Phenylalanine | cytosol | 3.4.11.2 | Latilactobacillus_curvatus_ELA204092__testmultiplegenomes.RAST.CDS.1576 | -
R_rxn12847: Gly Try aminopeptidase | H2O + glytyr ⇌ Glycine + L-Tyrosine | cytosol | 3.4.11.2 | Latilactobacillus_curvatus_ELA204092__testmultiplegenomes.RAST.CDS.1576 | -
R_rxn12638: methionyl aminopeptidase | H2O + Glycylproline → Glycine + L-Proline | cytosol | - | Latilactobacillus_curvatus_ELA204092__testmultiplegenomes.RAST.CDS.1576 | -
R_rxn12643: RXN0 6979c | H2O + L alaninylleucine → L-Alanine + L-Leucine | cytosol | 3.4.13.18 | Latilactobacillus_curvatus_ELA204092__testmultiplegenomes.RAST.CDS.1576 | -
R_rxn13149: Hypothetical enzyme | 2 O2 + 2 CO2 + 2 CoA + Pimeloyl-CoA → 2 H2O + 2 H+ + 3 Malonyl CoA | cytosol | - | unknown gene | -
R_rxn13782: Protein biosynthesis | → proteinsynth | cytosol | - | (Latilactobacillus_curvatus_ELA204092__testmultiplegenomes.RAST.CDS.573 and Latilactobacillus_curvatus_ELA204092__testmultiplegenomes.RAST.CDS.757 and Latilactobacillus_curvatus_ELA204092__testmultiplegenomes.RAST.CDS.956 and Latilactobacillus_curvatus_ELA204092__testmultiplegenomes.RAST.CDS.758 and Latilactobacillus_curvatus_ELA204092__testmultiplegenomes.RAST.CDS.1269 and Latilactobacillus_curvatus_ELA204092__testmultiplegenomes.RAST.CDS.600 and Latilactobacillus_curvatus_ELA204092__testmultiplegenomes.RAST.CDS.303 and Latilactobacillus_curvatus_ELA204092__testmultiplegenomes.RAST.CDS.762 and Latilactobacillus_curvatus_ELA204092__testmultiplegenomes.RAST.CDS.1532 and Latilactobacillus_curvatus_ELA204092__testmultiplegenomes.RAST.CDS.1773 and Latilactobacillus_curvatus_ELA204092__testmultiplegenomes.RAST.CDS.770 and Latilactobacillus_curvatus_ELA204092__testmultiplegenomes.RAST.CDS.1073 and Latilactobacillus_curvatus_ELA204092__testmultiplegenomes.RAST.CDS.1079 and Latilactobacillus_curvatus_ELA204092__testmultiplegenomes.RAST.CDS.743 and Latilactobacillus_curvatus_ELA204092__testmultiplegenomes.RAST.CDS.1667 and Latilactobacillus_curvatus_ELA204092__testmultiplegenomes.RAST.CDS.1427 and (Latilactobacillus_curvatus_ELA204092__testmultiplegenomes.RAST.CDS.1301 or Latilactobacillus_curvatus_ELA204092__testmultiplegenomes.RAST.CDS.646) and Latilactobacillus_curvatus_ELA204092__testmultiplegenomes.RAST.CDS.1490 and Latilactobacillus_curvatus_ELA204092__testmultiplegenomes.RAST.CDS.1483 and Latilactobacillus_curvatus_ELA204092__testmultiplegenomes.RAST.CDS.748 and Latilactobacillus_curvatus_ELA204092__testmultiplegenomes.RAST.CDS.142 and (Latilactobacillus_curvatus_ELA204092__testmultiplegenomes.RAST.CDS.702 or Latilactobacillus_curvatus_ELA204092__testmultiplegenomes.RAST.CDS.163) and Latilactobacillus_curvatus_ELA204092__testmultiplegenomes.RAST.CDS.143 and Latilactobacillus_curvatus_ELA204092__testmultiplegenomes.RAST.CDS.947 and Latilactobacillus_curvatus_ELA204092__testmultiplegenomes.RAST.CDS.755 and Latilactobacillus_curvatus_ELA204092__testmultiplegenomes.RAST.CDS.818 and Latilactobacillus_curvatus_ELA204092__testmultiplegenomes.RAST.CDS.752 and Latilactobacillus_curvatus_ELA204092__testmultiplegenomes.RAST.CDS.747 and Latilactobacillus_curvatus_ELA204092__testmultiplegenomes.RAST.CDS.1105 and Latilactobacillus_curvatus_ELA204092__testmultiplegenomes.RAST.CDS.817 and Latilactobacillus_curvatus_ELA204092__testmultiplegenomes.RAST.CDS.760 and Latilactobacillus_curvatus_ELA204092__testmultiplegenomes.RAST.CDS.954 and Latilactobacillus_curvatus_ELA204092__testmultiplegenomes.RAST.CDS.754 and Latilactobacillus_curvatus_ELA204092__testmultiplegenomes.RAST.CDS.774 and Latilactobacillus_curvatus_ELA204092__testmultiplegenomes.RAST.CDS.780 and Latilactobacillus_curvatus_ELA204092__testmultiplegenomes.RAST.CDS.1271 and Latilactobacillus_curvatus_ELA204092__testmultiplegenomes.RAST.CDS.1446 and Latilactobacillus_curvatus_ELA204092__testmultiplegenomes.RAST.CDS.1445 and Latilactobacillus_curvatus_ELA204092__testmultiplegenomes.RAST.CDS.771 and Latilactobacillus_curvatus_ELA204092__testmultiplegenomes.RAST.CDS.756 and Latilactobacillus_curvatus_ELA204092__testmultiplegenomes.RAST.CDS.772 and Latilactobacillus_curvatus_ELA204092__testmultiplegenomes.RAST.CDS.1477 and Latilactobacillus_curvatus_ELA204092__testmultiplegenomes.RAST.CDS.742 and Latilactobacillus_curvatus_ELA204092__testmultiplegenomes.RAST.CDS.1395 and Latilactobacillus_curvatus_ELA204092__testmultiplegenomes.RAST.CDS.139 and Latilactobacillus_curvatus_ELA204092__testmultiplegenomes.RAST.CDS.765 and Latilactobacillus_curvatus_ELA204092__testmultiplegenomes.RAST.CDS.1221 and Latilactobacillus_curvatus_ELA204092__testmultiplegenomes.RAST.CDS.753 and Latilactobacillus_curvatus_ELA204092__testmultiplegenomes.RAST.CDS.759 and Latilactobacillus_curvatus_ELA204092__testmultiplegenomes.RAST.CDS.468 and Latilactobacillus_curvatus_ELA204092__testmultiplegenomes.RAST.CDS.1461 and Latilactobacillus_curvatus_ELA204092__testmultiplegenomes.RAST.CDS.1663 and Latilactobacillus_curvatus_ELA204092__testmultiplegenomes.RAST.CDS.750 and Latilactobacillus_curvatus_ELA204092__testmultiplegenomes.RAST.CDS.763 and Latilactobacillus_curvatus_ELA204092__testmultiplegenomes.RAST.CDS.612 and Latilactobacillus_curvatus_ELA204092__testmultiplegenomes.RAST.CDS.1520 and Latilactobacillus_curvatus_ELA204092__testmultiplegenomes.RAST.CDS.120 and Latilactobacillus_curvatus_ELA204092__testmultiplegenomes.RAST.CDS.635 and Latilactobacillus_curvatus_ELA204092__testmultiplegenomes.RAST.CDS.958 and Latilactobacillus_curvatus_ELA204092__testmultiplegenomes.RAST.CDS.1507 and Latilactobacillus_curvatus_ELA204092__testmultiplegenomes.RAST.CDS.751 and Latilactobacillus_curvatus_ELA204092__testmultiplegenomes.RAST.CDS.162 and Latilactobacillus_curvatus_ELA204092__testmultiplegenomes.RAST.CDS.749 and Latilactobacillus_curvatus_ELA204092__testmultiplegenomes.RAST.CDS.1877 and Latilactobacillus_curvatus_ELA204092__testmultiplegenomes.RAST.CDS.1509 and Latilactobacillus_curvatus_ELA204092__testmultiplegenomes.RAST.CDS.1270 and Latilactobacillus_curvatus_ELA204092__testmultiplegenomes.RAST.CDS.1453 and Latilactobacillus_curvatus_ELA204092__testmultiplegenomes.RAST.CDS.764 and Latilactobacillus_curvatus_ELA204092__testmultiplegenomes.RAST.CDS.761 and Latilactobacillus_curvatus_ELA204092__testmultiplegenomes.RAST.CDS.781 and Latilactobacillus_curvatus_ELA204092__testmultiplegenomes.RAST.CDS.434 and Latilactobacillus_curvatus_ELA204092__testmultiplegenomes.RAST.CDS.107 and Latilactobacillus_curvatus_ELA204092__testmultiplegenomes.RAST.CDS.766 and Latilactobacillus_curvatus_ELA204092__testmultiplegenomes.RAST.CDS.641) or Latilactobacillus_curvatus_ELA204092__testmultiplegenomes.RAST.CDS.1400 or Latilactobacillus_curvatus_ELA204092__testmultiplegenomes.RAST.CDS.642 or Latilactobacillus_curvatus_ELA204092__testmultiplegenomes.RAST.CDS.634 | -
R_rxn13783: DNA replication | → dnarep | cytosol | - | Latilactobacillus_curvatus_ELA204092__testmultiplegenomes.RAST.CDS.1211 or (Latilactobacillus_curvatus_ELA204092__testmultiplegenomes.RAST.CDS.955 and Latilactobacillus_curvatus_ELA204092__testmultiplegenomes.RAST.CDS.256 and Latilactobacillus_curvatus_ELA204092__testmultiplegenomes.RAST.CDS.819 and Latilactobacillus_curvatus_ELA204092__testmultiplegenomes.RAST.CDS.289 and Latilactobacillus_curvatus_ELA204092__testmultiplegenomes.RAST.CDS.298 and Latilactobacillus_curvatus_ELA204092__testmultiplegenomes.RAST.CDS.948 and Latilactobacillus_curvatus_ELA204092__testmultiplegenomes.RAST.CDS.1674 and Latilactobacillus_curvatus_ELA204092__testmultiplegenomes.RAST.CDS.949 and Latilactobacillus_curvatus_ELA204092__testmultiplegenomes.RAST.CDS.952 and Latilactobacillus_curvatus_ELA204092__testmultiplegenomes.RAST.CDS.138 and Latilactobacillus_curvatus_ELA204092__testmultiplegenomes.RAST.CDS.629 and Latilactobacillus_curvatus_ELA204092__testmultiplegenomes.RAST.CDS.623 and Latilactobacillus_curvatus_ELA204092__testmultiplegenomes.RAST.CDS.1491 and Latilactobacillus_curvatus_ELA204092__testmultiplegenomes.RAST.CDS.290 and Latilactobacillus_curvatus_ELA204092__testmultiplegenomes.RAST.CDS.953 and Latilactobacillus_curvatus_ELA204092__testmultiplegenomes.RAST.CDS.279) or Latilactobacillus_curvatus_ELA204092__testmultiplegenomes.RAST.CDS.1443 | -
R_rxn13784: RNA transcription | → rnatrans | cytosol | - | Latilactobacillus_curvatus_ELA204092__testmultiplegenomes.RAST.CDS.773 and Latilactobacillus_curvatus_ELA204092__testmultiplegenomes.RAST.CDS.1675 and (Latilactobacillus_curvatus_ELA204092__testmultiplegenomes.RAST.CDS.740 or Latilactobacillus_curvatus_ELA204092__testmultiplegenomes.RAST.CDS.1844 or Latilactobacillus_curvatus_ELA204092__testmultiplegenomes.RAST.CDS.496 or Latilactobacillus_curvatus_ELA204092__testmultiplegenomes.RAST.CDS.739) and Latilactobacillus_curvatus_ELA204092__testmultiplegenomes.RAST.CDS.1032 and (Latilactobacillus_curvatus_ELA204092__testmultiplegenomes.RAST.CDS.496 or Latilactobacillus_curvatus_ELA204092__testmultiplegenomes.RAST.CDS.739 or Latilactobacillus_curvatus_ELA204092__testmultiplegenomes.RAST.CDS.1844 or Latilactobacillus_curvatus_ELA204092__testmultiplegenomes.RAST.CDS.740) and Latilactobacillus_curvatus_ELA204092__testmultiplegenomes.RAST.CDS.1198 and Latilactobacillus_curvatus_ELA204092__testmultiplegenomes.RAST.CDS.946 and Latilactobacillus_curvatus_ELA204092__testmultiplegenomes.RAST.CDS.1033 and (Latilactobacillus_curvatus_ELA204092__testmultiplegenomes.RAST.CDS.1442 or Latilactobacillus_curvatus_ELA204092__testmultiplegenomes.RAST.CDS.307) | -
R_rxn23589: RXN 13329c | Ammonium + Glyoxylate → H2O + imogly | cytosol | - | unknown gene | -
R_rxn42230 | 2 ATP + Reduced-Flavoproteins + 2 Cbi(II) ⇌ 3 H+ + 2 Inorganic triphosphate + 2 Adenosyl cobinamide + Oxidized-Flavoproteins | cytosol | 2.5.1.17 | Latilactobacillus_curvatus_ELA204092__testmultiplegenomes.RAST.CDS.558 | -
R_rxn10052: adenylate kinase Inorganic triphosphate | AMP + Inorganic triphosphate ⇌ ADP + Diphosphate | cytosol | - | Latilactobacillus_curvatus_ELA204092__testmultiplegenomes.RAST.CDS.768 | -